One subsystem of SRR9206489.asm1 (Gibbons-Lab/2021_microbiome_course_data), a genome-scale metabolic model of an organism or community that the file does not name: 29 reactions and 2 genes.
The model file names no subsystems; reactions are grouped by the subsystem or pathway that their identifiers have in BiGG, VMH, KEGG or MetaCyc, so a group may be only a fragment of its pathway.

1. MNXR19104
   Chsterol c + Nicotinamide adenine dinucleotide => Cholest-4-en-3-one + H+ + Nicotinamide adenine dinucleotide - reduced  (cytosol)
   Genes: k141_87_25

2. MNXR19061
   Cholest-4-en-3-one + Nicotinamide adenine dinucleotide - reduced + O2 => H+ + H2O + 26-Hydroxycholest-4-en-3-one + Nicotinamide adenine dinucleotide  (cytosol)

3. CYP2
   26-Hydroxycholest-4-en-3-one + Nicotinamide adenine dinucleotide => H+ + Nicotinamide adenine dinucleotide - reduced + 26-Oxocholest-4-en-3-one  (cytosol)

4. CYP3
   H+ + Nicotinamide adenine dinucleotide - reduced + O2 + 26-Oxocholest-4-en-3-one => 26-Carboxycholest-4-en-3-one + H2O + Nicotinamide adenine dinucleotide  (cytosol)

5. MNXR86378
   ATP + 26-Carboxycholest-4-en-3-one + Coenzyme A + 3 H+ => ADP + CoA-cholest-4-en-3-one C8 side chain + Phosphate  (cytosol)

6. MNXR87732
   CoA-cholest-4-en-3-one C8 side chain + Flavin adenine dinucleotide oxidized => CoA-24-ene-cholest-4-en-3-one C8 side chain + Flavin adenine dinucleotide reduced  (cytosol)

7. ECHA191
   CoA-24-ene-cholest-4-en-3-one C8 side chain + H2O <=> CoA-24-hydroxy-cholest-4-en-3-one C8 side chain  (cytosol)

8. FADB2
   CoA-24-hydroxy-cholest-4-en-3-one C8 side chain + Nicotinamide adenine dinucleotide => H+ + Nicotinamide adenine dinucleotide - reduced + CoA-24-one-cholest-4-en-3-one C8 side chain  (cytosol)

9. MNXR76950
   Coenzyme A + CoA-24-one-cholest-4-en-3-one C8 side chain => CoA-cholest-4-en-3-one C5 side chain + Propanoyl-CoA  (cytosol)

10. MNXR87732
   CoA-cholest-4-en-3-one C5 side chain + Flavin adenine dinucleotide oxidized => CoA-22-ene-cholest-4-en-3-one C5 side chain + Flavin adenine dinucleotide reduced  (cytosol)

11. ECHA192
   CoA-22-ene-cholest-4-en-3-one C5 side chain + H2O <=> CoA-22-hydroxy-cholest-4-en-3-one C5 side chain  (cytosol)

12. FADB3
   CoA-22-hydroxy-cholest-4-en-3-one C5 side chain + Nicotinamide adenine dinucleotide => H+ + Nicotinamide adenine dinucleotide - reduced + CoA-22-one-cholest-4-en-3-one C5 side chain  (cytosol)

13. MNXR22325
   Coenzyme A + CoA-22-one-cholest-4-en-3-one C5 side chain => Acetyl-CoA + CoA-cholest-4-en-3-one C3 side chain  (cytosol)

14. MNXR87738
   CoA-cholest-4-en-3-one C3 side chain + Flavin adenine dinucleotide oxidized + H+ => CoA-20-ene-cholest-4-en-3-one C5 side chain + Flavin adenine dinucleotide reduced  (cytosol)

15. ECHA193
   CoA-20-ene-cholest-4-en-3-one C5 side chain + H2O <=> CoA-20-hydroxy-cholest-4-en-3-one C5 side chain  (cytosol)

16. MNXR76960
   CoA-20-hydroxy-cholest-4-en-3-one C5 side chain => Androst-4-ene-3,17-dione + 4 H+ + Propanoyl-CoA  (cytosol)

17. MNXR85993
   Androst-4-ene-3,17-dione + Nicotinamide adenine dinucleotide => Androsta-1,4-diene-3,17-dione + H+ + Nicotinamide adenine dinucleotide - reduced  (cytosol)

18. R09860
   Androsta-1,4-diene-3,17-dione + H+ + Nicotinamide adenine dinucleotide - reduced + O2 => 9alpha-Hydroxyandrosta-1,4-diene-3,17-dione + H2O + Nicotinamide adenine dinucleotide  (cytosol)

19. MNXR19078
   9alpha-Hydroxyandrosta-1,4-diene-3,17-dione => Secophenol  (cytosol)

20. MNXR75761
   Secophenol + Reduced FMN + O2 => 3,4-Dihydroxy-9,10-secoandrosta-1,3,5(10)-triene-9,17-dione + FMN C17H19N4O9P + H2O  (cytosol)

21. R04597
   3,4-Dihydroxy-9,10-secoandrosta-1,3,5(10)-triene-9,17-dione + O2 => 9,10-disecoandrosta-1(10),2-dien-4-oate  (cytosol)

22. MNXR76953
   9,10-disecoandrosta-1(10),2-dien-4-oate + H2O => (2Z,4Z)-2-Hydroxyhexa-2,4-dienoic acid + 3-[(3aS,4S,7aS)-7a-Methyl-1,5-dioxo-octahydro-1H-inden-4-yl]propanoic acid  (cytosol)

23. R09960
   H2O + (2Z,4Z)-2-Hydroxyhexa-2,4-dienoic acid => 4-Hydroxy-2-oxohexanoic acid + H+  (cytosol)

24. MNXR22341
   ATP + Coenzyme A + 3 H+ + 3-[(3aS,4S,7aS)-7a-Methyl-1,5-dioxo-octahydro-1H-inden-4-yl]propanoic acid => AMP + 3-[(3aS,4S,7aS)-7a-Methyl-1,5-dioxo-octahydro-1H-inden-4-yl]propanoyl-CoA; + Diphosphate  (cytosol)
   Genes: k141_53_123

25. HIPB
   H+ + 3-[(3aS,4S,7aS)-7a-Methyl-1,5-dioxo-octahydro-1H-inden-4-yl]propanoyl-CoA; + Nicotinamide adenine dinucleotide - reduced => 5-hydroxy-3-[(3aS,4S,5R,7aS)-7a-methyl-1,5-dioxo-octahydro-1H-inden-4-yl]propanoyl-CoA + Nicotinamide adenine dinucleotide  (cytosol)

26. MNXR87739
   5-hydroxy-3-[(3aS,4S,5R,7aS)-7a-methyl-1,5-dioxo-octahydro-1H-inden-4-yl]propanoyl-CoA + Flavin adenine dinucleotide oxidized => Flavin adenine dinucleotide reduced + (2E)-3-[(3aS,4S,5R,7aS)-5-hydroxy-7a-methyl-1-oxo-octahydro-1H-inden-4-yl]prop-2-enoyl-CoA  (cytosol)

27. MNXR84970
   H2O + (2E)-3-[(3aS,4S,5R,7aS)-5-hydroxy-7a-methyl-1-oxo-octahydro-1H-inden-4-yl]prop-2-enoyl-CoA => 3-[(3aS,4S,5R,7aS)-5-hydroxy-7a-methyl-1-oxo-octahydro-1H-inden-4-yl]-3-hydroxypropanoyl-CoA  (cytosol)

28. MNXR22345
   3-[(3aS,4S,5R,7aS)-5-hydroxy-7a-methyl-1-oxo-octahydro-1H-inden-4-yl]-3-hydroxypropanoyl-CoA + Nicotinamide adenine dinucleotide => H+ + 3-[(3aS,4S,5R,7aS)-5-hydroxy-7a-methyl-1-oxo-octahydro-1H-inden-4-yl]-3-oxopropanoyl-CoA + Nicotinamide adenine dinucleotide - reduced  (cytosol)

29. HIAA
   H2O + 3-[(3aS,4S,5R,7aS)-5-hydroxy-7a-methyl-1-oxo-octahydro-1H-inden-4-yl]-3-oxopropanoyl-CoA => Acetyl-CoA + 3-[(3aS,4S,5R,7aS)-5-hydroxy-7a-methyl-1-oxo-octahydro-1H-indene-4-carboxylate  (cytosol)

Genes: k141_87_25, k141_53_123

Subsystem: Cholesterol degradation